Lysine biosynthesis in Bifidobacterium boum
Subsystem of 78343.0 (lanl/friendlyNets), a genome-scale metabolic model of Bifidobacterium boum. It holds 12 reactions and 10 genes.
The model file names no subsystems; reactions are grouped by the subsystem or pathway that their identifiers have in BiGG, VMH, KEGG or MetaCyc, so a group may be only a fragment of its pathway.

1. N-Succinyl-L-2,6-diaminoheptanedioate:2-oxoglutarate amino-transferase, EC 2.6.1.17
   N-Succinyl-L-2,6-diaminopimelate + 2-Oxoglutarate <-> N-Succinyl-L-2-amino-6-oxopimelate + L-Glutamate  (cytosol)
   Genes: KFI46440.1

2. N-Succinyl-LL-2,6-diaminoheptanedioate amidohydrolase, EC 3.5.1.18
   H2O + N-Succinyl-L-2,6-diaminopimelate <-> Succinate + LL-2,6-Diaminopimelate  (cytosol)
   Genes: KFI46508.1 or KFI45280.1

3. LL-2,6-Diaminoheptanedioate 2-epimerase, EC 5.1.1.7
   LL-2,6-Diaminopimelate <-> meso-2,6-Diaminopimelate  (cytosol)
   Genes: KFI48580.1

4. UDP-N-acetylmuramoyl-L-alanyl-D-glutamate:(L)-meso-2,6-diaminoheptanedioate gamma-ligase (ADP-forming), EC 6.3.2.13
   UDP-N-acetylmuramoyl-L-alanyl-D-glutamate + ATP + meso-2,6-Diaminopimelate -> UDP-N-acetylmuramoyl-L-alanyl-D-gamma-glutamyl-meso-2-6-diaminopimelate + ADP + Phosphate + H+  (cytosol)
   Genes: KFI48511.1

5. UDP-N-acetylmuramoyl-L-alanyl-D-glutamyl-meso-2,6-diaminoheptanedioate:D-alanyl-D-alanine ligase(ADP-forming), EC 6.3.2.10, 6.3.2.15
   ATP + Ala-Ala + UDP-N-acetylmuramoyl-L-alanyl-D-gamma-glutamyl-meso-2-6-diaminopimelate -> ADP + Phosphate + H+ + UDP-N-acetylmuramoyl-L-alanyl-D-glutamyl-6-carboxy-L-lysyl-D-alanyl- D-alanine  (cytosol)
   Genes: KFI48510.1

6. meso-2,6-diaminoheptanedioate carboxy-lyase (L-lysine-forming), EC 4.1.1.20
   H+ + meso-2,6-Diaminopimelate -> CO2 + L-Lysine  (cytosol)
   Genes: KFI46512.1

7. L-aspartate-4-semialdehyde hydro-lyase [adding pyruvate and cyclizing; (2S,4S)-4-hydroxy-2,3,4,5-tetrahydrodipicolinate-forming], EC 4.3.3.7
   Pyruvate + L-Aspartate4-semialdehyde <-> (2S,4S)-4-Hydroxy-2,3,4,5-tetrahydrodipicolinate + H2O + H+  (cytosol)
   Genes: KFI48630.1

8. 2,3,4,5-tetrahydrodipicolinate:NADP+ 4-oxidoreductase
   H2O + NADP + tetrahydrodipicolinate <-> NADPH + H+ + (2S,4S)-4-Hydroxy-2,3,4,5-tetrahydrodipicolinate  (cytosol)
   Genes: KFI48631.1

9. 2,3,4,5-tetrahydrodipicolinate:NAD+ 4-oxidoreductase, EC 1.17.1.8
   H2O + NAD + tetrahydrodipicolinate <-> NADH + H+ + (2S,4S)-4-Hydroxy-2,3,4,5-tetrahydrodipicolinate  (cytosol)
   Genes: KFI48631.1

10. rxn03012, EC 3.5.99.-
   L-2-Amino-6-oxopimelate -> H2O + H+ + tetrahydrodipicolinate  (cytosol)

11. Succinyl-CoA:2,3,4,5-tetrahydropyridine-2,6-dicarboxylate N-succinyltransferase, EC 2.3.1.117
   tetrahydrodipicolinate + H2O + Succinyl-CoA -> CoA + N-Succinyl-L-2-amino-6-oxopimelate  (cytosol)
   Genes: KFI46269.1

12. 2,3,4,5-Tetrahydrodipicolinate:NADP+ oxidoreductase, EC 1.3.1.26
   NADP + tetrahydrodipicolinate <-> NADPH + H+ + Dihydrodipicolinate  (cytosol)
   Genes: KFI48631.1

Genes: KFI48580.1, KFI48511.1, KFI46512.1, KFI46440.1, KFI48510.1, KFI46269.1, KFI48631.1, KFI46508.1, KFI45280.1, KFI48630.1